# Protein export - Jeongeupia sp. USM3
KEGG pathway jeu03060
Organism: Jeongeupia sp. USM3 (Prokaryotes > Bacteria > Betaproteobacteria > Jeongeupia)
Genes are placed on KEGG's reference pathway by orthology. The organism may not use every step.
Only part of this genome's gene assignments is listed here.
Class: Genetic Information Processing > Folding, sorting and degradation

The protein export is the active transport of proteins from the cytoplasm to the exterior of the cell, or to the periplasmic compartment in Gram-negative bacteria. The sec dependent pathway is the general protein export system that transports newly synthesized proteins into or across the cell membrane. The translocation channel is formed from a conserved trimeric membrane protein complex, called the Sec61/SecY complex. The twin-arginine translocation (Tat) pathway is another protein transport system that transports folded proteins in bacteria, archaea, and chloroplasts. Many Tat systems comprise three functionally different membrane proteins, TatA, TatB, and TatC, but TatA and TatE seem to have overlapping functions, with TatA having by far the more important role.

## Genes
* ffs (BJP62_03775): signal recognition particle 4.5S RNA [K01983]
* BJP62_10395: preprotein translocase subunit SecA [K03070; EC 7.4.2.8]
* BJP62_08135: protein-export chaperone SecB [K03071]
* BJP62_14255: preprotein translocase subunit SecE [K03073]
* BJP62_15740: preprotein translocase subunit SecG [K03075]
* BJP62_14420: preprotein translocase subunit SecY [K03076]
* BJP62_00615: signal peptidase I [K03100; EC 3.4.21.89]
* BJP62_02285: signal peptidase II [K03101; EC 3.4.23.36]
* BJP62_14515: signal recognition particle protein [K03106; EC 3.6.5.4]
* BJP62_11655: signal recognition particle-docking protein FtsY [K03110]
* BJP62_16855: preprotein translocase subunit YajC [K03210]
* BJP62_11035: membrane protein insertase YidC [K03217]
